Carbon fixation pathways in prokaryotes - Bordetella holmesii 44057
KEGG pathway bhm00720
Organism: Bordetella holmesii 44057 (Prokaryotes > Bacteria > Betaproteobacteria > Bordetella)
Genes are placed on KEGG's reference pathway by orthology. The organism may not use every step.
Only part of this genome's gene assignments is listed here.
Class: Metabolism > Energy metabolism

[Phosphate acetyltransferase-acetate kinase pathway, acetyl-CoA => acetate (module M00579, complete in this genome)]
Step 1: Acetyl-CoA <=> Acetyl phosphate. Acetyl-CoA + Orthophosphate <=> CoA + Acetyl phosphate (R00230, EC 2.3.1.8). Catalysed by phosphate acetyltransferase: D558_3024.
Step 2: Acetyl phosphate <=> Acetate. ATP + Acetate <=> ADP + Acetyl phosphate (R00315, EC 2.7.2.1). Catalysed by acetate kinase: ackA (D558_3023).

[Reductive citrate cycle (Arnon-Buchanan cycle) (module M00173, partly present)]
Step 1: Acetyl-CoA => Pyruvate. Reaction R01196 or R10866.
Step 2: Pyruvate => Phosphoenolpyruvate. ATP + Pyruvate + H2O <=> AMP + Phosphoenolpyruvate + Orthophosphate (R00199, EC 2.7.9.2). Catalysed by pyruvate, water dikinase: ppsA (D558_3451).
Step 3: Phosphoenolpyruvate => Oxaloacetate. Orthophosphate + Oxaloacetate <=> H2O + Phosphoenolpyruvate + CO2 (R00345, EC 4.1.1.31). Catalysed by phosphoenolpyruvate carboxylase: D558_1066.
Step 4: Oxaloacetate => (S)-Malate. (S)-Malate + NAD+ <=> Oxaloacetate + NADH + H+ (R00342, EC 1.1.1.37). Catalysed by malate dehydrogenase: mdh (D558_2370).
Step 5: (S)-Malate <=> Fumarate. (S)-Malate <=> Fumarate + H2O (R01082, EC 4.2.1.2). Catalysed by fumarate hydratase, class I: D558_1007; fumarate hydratase, class II: fumC (D558_0989).
Step 6: Fumarate <=> Succinate. Quinone + Succinate <=> Hydroquinone + Fumarate (R02164, EC 1.3.5.1). Catalysed by succinate dehydrogenase flavoprotein subunit: sdhA (D558_2374); succinate dehydrogenase iron-sulfur subunit: D558_2375; succinate dehydrogenase cytochrome b subunit: sdhC (D558_2372); succinate dehydrogenase membrane anchor subunit: sdhD (D558_2373).
Step 7: Succinate => Succinyl-CoA. ATP + Succinate + CoA <=> ADP + Orthophosphate + Succinyl-CoA (R00405, EC 6.2.1.5). Catalysed by succinyl-CoA synthetase alpha subunit: sucD (D558_3148); succinyl-CoA synthetase beta subunit: sucC (D558_3147).
Step 8: Succinyl-CoA => 2-Oxoglutarate. Reaction R01197.
Step 9: 2-Oxoglutarate => Isocitrate. Isocitrate + NADP+ <=> 2-Oxoglutarate + CO2 + NADPH + H+ (R00267, EC 1.1.1.42). Catalysed by isocitrate dehydrogenase: icd (D558_0215), D558_3527.
Step 10: Isocitrate => cis-Aconitate. Isocitrate <=> cis-Aconitate + H2O (R01900, EC 4.2.1.3). Catalysed by aconitate hydratase 2 / 2-methylisocitrate dehydratase: acnB (D558_0792).
Step 11: cis-Aconitate => Citrate. Citrate <=> cis-Aconitate + H2O (R01325, EC 4.2.1.3). Catalysed by aconitate hydratase 2 / 2-methylisocitrate dehydratase: acnB.
Step 12: Citrate => (3S)-Citryl-CoA. Reaction R01322.
Step 13: (3S)-Citryl-CoA => Oxaloacetate + Acetyl-CoA. Reaction R00354.

[Further reactions]
Acetyl-CoA => Malonyl-CoA. ATP + Acetyl-CoA + HCO3- <=> ADP + Orthophosphate + Malonyl-CoA (R00742, EC 6.4.1.2). Catalysed by acetyl-CoA carboxylase, biotin carboxylase subunit: accC (D558_1966); acetyl-CoA carboxylase carboxyl transferase subunit alpha: accA (D558_0063); acetyl-CoA carboxylase carboxyl transferase subunit beta: accD (D558_2270); acetyl-CoA carboxylase biotin carboxyl carrier protein: accB (D558_1965).
Acetoacetyl-CoA => Acetyl-CoA. 2 Acetyl-CoA <=> CoA + Acetoacetyl-CoA (R00238, EC 2.3.1.9). Catalysed by acetyl-CoA C-acetyltransferase: D558_0747, D558_1493, D558_2791.
10-Formyltetrahydrofolate => 5,10-Methenyltetrahydrofolate. 5,10-Methenyltetrahydrofolate + H2O <=> 10-Formyltetrahydrofolate + H+ (R01655, EC 3.5.4.9). Catalysed by methylenetetrahydrofolate dehydrogenase (NADP+) / methenyltetrahydrofolate cyclohydrolase: D558_3312.
5,10-Methenyltetrahydrofolate => 5,10-Methylenetetrahydrofolate. 5,10-Methylenetetrahydrofolate + NADP+ <=> 5,10-Methenyltetrahydrofolate + NADPH (R01220, EC 1.5.1.5). Catalysed by methylenetetrahydrofolate dehydrogenase (NADP+) / methenyltetrahydrofolate cyclohydrolase: D558_3312.
5,10-Methylenetetrahydrofolate => 5-Methyltetrahydrofolate. 5-Methyltetrahydrofolate + NAD+ <=> 5,10-Methylenetetrahydrofolate + NADH + H+ (R07168, EC 1.5.1.54). Catalysed by methylenetetrahydrofolate reductase (NADH): metF (D558_1244).
Acetate => Acetyl-CoA. ATP + Acetate + CoA <=> AMP + Diphosphate + Acetyl-CoA (R00235, EC 6.2.1.1). Catalysed by acetyl-CoA synthetase: D558_2326.

[Modules complete in this genome]
Phosphate acetyltransferase-acetate kinase pathway, acetyl-CoA => acetate (M00579)
